Riboflavin metabolism in an organism or community that the file does not name
Subsystem of SRR9219891.asm1 (Gibbons-Lab/2021_microbiome_course_data), a genome-scale metabolic model of an organism or community that the file does not name. It holds 3 reactions and 7 genes.
The model file names no subsystems; reactions are grouped by the subsystem or pathway that their identifiers have in BiGG, VMH, KEGG or MetaCyc, so a group may be only a fragment of its pathway.

reaction | equation | compartment | EC | gene rule | PMID
Acid phosphatase (FMN) | FMN C17H19N4O9P + H2O → Phosphate + Riboflavin C17H20N4O6 | cytosol | 3.1.3.102, 3.1.3.2 | k141_117_31 or k141_22_57 or k141_70_112 or k141_97_44 | -
GTP cyclohydrolase II | GTP + 3 H2O → 2 5 Diamino 6 hydroxy 4 5 phosphoribosylamino pyrimidine + Formate + 2 H+ + Diphosphate | cytosol | - | k141_40_79 or k141_94_210 | -
Diaminohydroxyphosphoribosylaminopyrimidine deaminase | 2 5 Diamino 6 hydroxy 4 5 phosphoribosylamino pyrimidine + H2O + H+ → 5-Amino-6-(5'-phosphoribosylamino)uracil + Ammonium | cytosol | - | k141_22_89 | -